One subsystem of Lactobacillus curvatus strain RI-193 (Tjmoutinho/Lactobacillus), a genome-scale metabolic model of Latilactobacillus curvatus: 6 reactions and 2 genes.
The model file names no subsystems; reactions are grouped by the subsystem or pathway that their identifiers have in BiGG, VMH, KEGG or MetaCyc, so a group may be only a fragment of its pathway.

1. chenodeoxycholoyltaurine amidohydrolase, EC 3.5.1.24, 3.5.1.74
   H2O + Taurochenodeoxycholate <-> Taurine + Chenodiol  (cytosol)
   Genes: 28038__SBML_DOT#SBML_DOT__peg_._1552

2. Taurocholate amidohydrolase, EC 3.5.1.24
   H2O + Taurocholate <-> Taurine + Cholate  (cytosol)
   Genes: 28038__SBML_DOT#SBML_DOT__peg_._1552

3. Glycocholate amidohydrolase, EC 3.5.1.24
   H2O + Glycocholate <-> Glycine + Cholate  (cytosol)
   Genes: 28038__SBML_DOT#SBML_DOT__peg_._1552

4. Glycochenodeoxycholate amidohydrolase, EC 3.5.1.24
   H2O + Glycochenodeoxycholate <-> Glycine + Chenodiol  (cytosol)
   Genes: 28038__SBML_DOT#SBML_DOT__peg_._1552

5. 3alpha,7alpha,12alpha-trihydroxy-5beta-cholanoyl-CoA:propanoyl-CoA C-acyltransferase, EC 2.3.1.176
   Propionyl-CoA + Choloyl-CoA <-> CoA + 3alpha,7alpha,12alpha-Trihydroxy-5beta-24-oxocholestanoyl-CoA  (cytosol)
   Genes: 28038__SBML_DOT#SBML_DOT__peg_._1562

6. Propanoyl-CoA:acetyl-CoA C-acyltransferase, EC 2.3.1.176
   Propionyl-CoA + Chenodeoxycholoyl-CoA <-> CoA + 3alpha,7alpha-Dihydroxy-5beta-24-oxocholestanoyl-CoA  (cytosol)
   Genes: 28038__SBML_DOT#SBML_DOT__peg_._1562

Subsystem: Primary bile acid biosynthesis